AGORA2 Cronobacter sakazakii ATCC BAA 894: Urea cycle
Organism: Cronobacter sakazakii ATCC BAA 894
7 reactions and 11 genes.

1. N-acetylglutamate synthase (ACGS), EC 2.3.1.1
   Acetyl-CoA + L-glutamate -> N-acetyl-L-glutamate(2-) + CoA + H+  (cytosol)
   Genes: 290339.8.peg.446

2. Acetylornithine deacetylase, reversible (ACODAr), EC 3.5.1.14, 3.5.1.16
   N(2)-acetyl-L-ornithine + H2O <-> Acetate + Ornithine  (cytosol)
   Genes: g.683.peg.2620 or g.683.peg.338

3. ornithine carbamoyltransferase (OCBT), EC 2.1.3.3
   Carbamoyl phosphate + Ornithine <-> L-citrulline + H+ + phosphate  (cytosol)
   Genes: g.683.peg.2113 or g.683.peg.2941 or g.683.peg.2867

4. Ornithine Decarboxylase (ORNDC), EC 4.1.1.17
   H+ + Ornithine -> CO2 + Putrescine  (cytosol)
   Genes: (g.683.peg.1477 or g.683.peg.1625) or g.683.peg.3054

5. Spermidine Synthase (SPMS), EC 2.5.1.16
   S-Adenosylmethioninamine + Putrescine -> 5-Methylthioadenosine + H+ + Spermidine  (cytosol)
   Genes: g.683.peg.2973

6. N-acetyl-g-glutamyl-phosphate reductase (AGPR), EC 1.2.1.38
   2-acetamido-5-oxopentanoate + NADP+ + phosphate <-> N-acetyl-L-gamma-glutamyl phosphate(3-) + H+ + NADPH  (cytosol)
   Genes: 290339.8.peg.3383

7. L-Glutamate 5-Semialdehyde Dehydratase (Spontaneous) (G5SADs)
   L-Glutamate 5-semialdehyde -> 1-Pyrroline-5-carboxylate + H2O + H+  (cytosol)